output_orthofinder_from_ec042 (PaulineGHG/aucomana): coenzyme A biosynthesis I (prokaryotic)
Organism: an organism or community that the file does not name
4 reactions and 3 genes.

1. coenzyme A biosynthesis bifunctional protein [includes: phosphopantothenoylcysteine decarboxylase; phosphopantothenate-cysteine ligase]
   (R)-4'-phosphopantothenate + L-cysteine + CTP => H+ + (R)-4'-phosphopantothenoyl-L-cysteine + diphosphate + CMP  (cytosol)
   Genes: EcHS_A3848

2. coenzyme A biosynthesis bifunctional protein [includes: phosphopantothenoylcysteine decarboxylase; phosphopantothenate-cysteine ligase]
   H+ + (R)-4'-phosphopantothenoyl-L-cysteine => 4'-phosphopantetheine + CO2  (cytosol)
   Genes: EcHS_A3848

3. phosphopantetheine adenylyltransferase
   H+ + 4'-phosphopantetheine + ATP => 3'-dephospho-CoA + diphosphate  (cytosol)
   Genes: EcHS_A3843

4. dephospho-CoA kinase
   3'-dephospho-CoA + ATP => H+ + CoA + ADP  (cytosol)
   Genes: EcHS_A0108